E. coli iJR904 (bioasp/meneco-pp): genome-scale metabolic model of an organism or community that the file does not name
File 2370.sbml in the GitHub repository bioasp/meneco-pp.

The model has 2133 reactions, 1967 metabolites and 0 genes. Metabolites by compartment: cytosol 951, periplasm 418, boundary 299, extraorganism 299.
The model file names no subsystems; reactions are grouped by the subsystem or pathway that their identifiers have in BiGG, VMH, KEGG or MetaCyc, so a group may be only a fragment of its pathway.

Subsystems (reactions, genes):
- Transport, Inner Membrane: 272, 0
- Transport, Outer Membrane Porin: 216, 0
- Glycerophospholipid metabolism: 201, 0
- Exchange/demand reaction: 168, 0
- Alternate Carbon Metabolism: 154, 0
- Cofactor and Prosthetic Group Biosynthesis: 144, 0
- Cell Envelope Biosynthesis: 122, 0
- Nucleotide Salvage Pathway: 118, 0
- Exchange and demand reactions: 106, 0
- Inorganic Ion Transport and Metabolism: 93, 0
- Lipopolysaccharide Biosynthesis / Recycling: 61, 0
- Oxidative Phosphorylation: 47, 0
- Arginine and proline metabolism: 37, 0
- Transport, Outer Membrane: 35, 0
- Murein Recycling: 32, 0
- Membrane Lipid Metabolism: 31, 0
- Purine and Pyrimidine Biosynthesis: 23, 0
- Tyrosine, Tryptophan, and Phenylalanine Metabolism: 22, 0
- tRNA charging: 21, 0
- Glycolysis / Gluconeogenesis: 20, 0
- Reactions with no subsystem: 16, 0
- Nitrogen metabolism: 15, 0
- Valine, leucine, and isoleucine metabolism: 14, 0
- Glycine and Serine Metabolism: 14, 0
- Citric Acid Cycle: 13, 0
- Methionine Metabolism: 13, 0
- Threonine and Lysine Metabolism: 12, 0
- Murein Biosynthesis: 12, 0
- Cysteine Metabolism: 11, 0
- Pentose phosphate pathway: 10, 0
- Alanine and Aspartate Metabolism: 9, 0
- Histidine metabolism: 9, 0
- Pyruvate metabolism: 8, 0
- Folate Metabolism: 7, 0
- Anaplerotic Reactions: 7, 0
- Methylglyoxal Metabolism: 6, 0
- Transport: 5, 0
- Transport, periplasmatic: 4, 0
- Glutamate metabolism: 4, 0
- Glyoxylate Metabolism: 3, 0
- Alternate Carbon: 2, 0
- ROS Detoxification: 2, 0
- Glycine, serine, alanine, and threonine metabolism: 2, 0
- Glycine, serine and threonine metabolism: 1, 0
- Alternate Carbon and Nitrogen source, Amines and Polyamines Metabolism: 1, 0
- Sulfite metabolism: 1, 0
- Butanoate metabolism: 1, 0
- Fatty acid oxidation: 1, 0
- Propanoate metabolism: 1, 0
- Biomass and maintenance functions: 1, 0
- Respiration: 1, 0
- Selenoamino acid metabolism: 1, 0
- Sulfur metabolism: 1, 0
- Cofactor and Prosthetic Group Metabolism: 1, 0
- Nucleotides and nucleic acids: 1, 0